AGORA2 Streptococcus agalactiae CCUG 44074, a genome-scale metabolic model of Streptococcus agalactiae CCUG 44074: subsystems with one or two reactions

1. 4-oxalocrotonate tautomerase, EC 5.3.2.6
   2-Hydroxymuconate ⇌ 4-Oxalocrotonate  (cytosol)
   Genes: SAG0069_RS117740
2. 4-carboxymuconolactone decarboxylase, EC 4.1.1.44
   2-Carboxy-2,5-dihydro-5-oxofuran-2-acetate + H+ → 5-Oxo-4,5-dihydrofuran-2-acetate + CO2  (cytosol)
   Genes: WP_000660664.1 or SAG0069_RS119420
Subsystem: Benzoate degradation

1. 2-Isopentenyl-diphosphate:ATP delta2-isopentenyltransferase
   ATP + Dimethylallyl diphosphate + H+ ⇌ Isopentenyladenosine-5-triphosphate + Diphosphate  (cytosol)
   Genes: WP_000690163.1 or SAG0069_RS117915
2. 2-Isopentenyl-diphosphate:ADP delta2-isopentenyltransferase
   ADP + Dimethylallyl diphosphate + H+ ⇌ Isopnetenyladenosine-5-diphosphate + Diphosphate  (cytosol)
   Genes: SAG0069_RS117915 or WP_000690163.1
Subsystem: Zeatin biosynthesis

1. (3S)-3-Hydroxyacyl-CoA:NAD+ oxidoreductase
   (Hydroxymethylphenyl)succinyl-CoA + NAD+ ⇌ Benzoylsuccinyl-CoA + H+ + NADH  (cytosol)
   Genes: SAG0069_RS118415
2. 4-Carboxymethyl-4-methylbut-2-en-1,4-olide methylmutase
   4-Methylmuconolactone ⇌ 3-Methylmuconolactone  (cytosol)
   Genes: WP_001875905.1
Subsystem: Toluene degradation

1. 3-Hydroxypropionyl-CoA hydro-lyase
   3-hydroxypropanoyl-CoA(4-) ⇌ H2O + acryloyl-CoA(4-)  (cytosol)
   Genes: WP_000667365.1
Subsystem: Carbon fixation pathways in prokaryotes

1. 4-Nitrophenyl phosphate phosphohydrolase, EC 3.1.3.1, 3.1.3.2, 3.1.3.41
   4-nitrophenyl phosphate(2-) + H2O → H+ + phosphate + 4-Hydroxynitrobenzene, p-Nitrophenol  (cytosol)
   Genes: QOR44_RS06790 [WP_000721261.1]
2. Mandelonitrile benzaldehyde-lyase
   Benzaldehyde cyanohydrin ⇌ Benzaldehyde + hydrogen cyanide  (cytosol)
   Genes: WP_000934330.1
Subsystem: Aminobenzoate degradation

1. UDP-apiose:apigenin 7-O-beta-D-glucoside 2-O-beta-D-apiofuranosyltransferase
   Apigenin 7-O-beta-D-glucoside + UDP-apiose ⇌ Apigenin 7-O-[beta-D-apiosyl-(1->2)-beta-D-glucoside] + H+ + UDP  (cytosol)
   Genes: SAG0069_RS114390
2. Digalacturonate hydrolase
   Digalacturonate + H2O ⇌ 2 D-Galacturonate  (cytosol)
   Genes: SAG0069_RS111860
Subsystem: Plant polysaccharide degradation

1. CMP-N-acetylneuraminate:alpha-N-acetylneuraminyl-2,3-beta-D-galactoside alpha-2,8-N-acetylneuraminyltransferase
   CMP-N-acetyl-beta-neuraminate(2-) + alpha-N-acetylneuraminosyl-(2->3)-beta-D-galactosyl-(1->4)-beta-D-glucosylceramide(1-) ⇌ CMP + GD3 + H+  (cytosol)
   Genes: SAG0069_RS115285
2. CMP-N-acetylneuraminate:alpha-N-acetylneuraminyl-2,3-beta-D-galactoside alpha-2,8-N-acetylneuraminyltransferase
   alpha-N-Acetylneuraminyl-2,3-beta-D-galactosyl-R + CMP-N-acetyl-beta-neuraminate(2-) ⇌ alpha-N-Acetylneuraminyl-2,8-alpha-N-acetylneuraminyl-2,3-beta-D- galactosyl-R + CMP + H+  (cytosol)
   Genes: SAG0069_RS115285
Subsystem: N-glycan degradation

1. L-ascorbate 6-phosphate lactonase, EC 3.1.1.-
   L-ascorbate-6-phosphate + H2O → 3-keto-L-gulonate-6-phosphate + H+  (cytosol)
   Genes: SAG0069_RS111510
2. galactarate dehydratase, EC 4.2.1.42
   D-Galactarate → 5-Dehydro-4-deoxy-D-glucarate + H2O  (cytosol)
   Genes: WP_000277598.1 or SAG0069_RS113560 or SAG0069_RS119540
Subsystem: Ascorbate and aldarate metabolism

1. biotin-carboxyl-carrier-protein:carbon-dioxide ligase (ADP-forming)
   Holocarboxylase (biotin covalent bound to Lys residue of apoC) + ATP + Bicarbonate → ADP + Carboxybiotin-carboxyl-carrier protein + H+ + phosphate  (cytosol)
   Genes: (SAG0069_RS116710 and SAG0069_RS114785 and SAG0069_RS114795 and unknown gene) or WP_001048172.1
2. Biotin synthase, EC 2.8.1.6
   S-Adenosyl-L-methionine + Dethiobiotin + Sulfur → Biotin + 5-Deoxyadenosine + H+ + L-methionine  (cytosol)
   Genes: 1105262.3.1126.peg
Subsystem: Biotin metabolism

1. biuret amidohydrolase
   Biuret + H2O ⇌ Allophanate + Ammonium  (cytosol)
   Genes: WP_000594935.1 or SAG0069_RS119985 or def [WP_001272875.1] or SAG0069_RS111725
2. Biuret amidohydrolase
   Biuret + H2O + H+ ⇌ CO2 + Ammonium + Urea  (cytosol)
   Genes: SAG0069_RS111725 or def [WP_001272875.1] or WP_000594935.1 or SAG0069_RS119985
Subsystem: Atrazine degradation

1. (3S)-citryl-CoA oxaloacetate-lyase (acetyl-CoA-forming)
   (3S)-Citryl-CoA ⇌ Acetyl-CoA + H+ + Oxaloacetate  (cytosol)
   Genes: SAG0069_RS113920 or WP_000134314.1
2. methyloxaloacetate carboxy-lyase (2-oxobutanoate-forming)
   2-Oxobutanoate + CO2 ⇌ H+ + Methyloxaloacetate  (cytosol)
   Genes: SAG0069_RS120030 or WP_000348826.1
Subsystem: C5-branched dibasic acid metabolism

1. 3alpha,7alpha,24-trihydroxy-5beta-cholestanoyl-CoA oxidoreductase (NAD)
   25(S)-trihydroxycoprostanoyl-CoA + NAD+ ⇌ 3a,7a-Dihydroxy-5b-24-oxocholestanoyl-CoA + H+ + NADH  (cytosol)
   Genes: SAG0069_RS118415
Subsystem: Steroid metabolism

1. glutamyl-tRNA reductase, EC 1.2.1.70
   L-Glutamyl-tRNA(Glu) + H+ + NADPH → L-Glutamate 1-semialdehyde + NADP+ + tRNA (Glu)  (cytosol)
2. Glutamyl-tRNA synthetase, EC 6.1.1.17
   ATP + L-glutamate + tRNA (Glu) → AMP + L-Glutamyl-tRNA(Glu) + Diphosphate  (cytosol)
   Genes: SAG0069_RS112820
Subsystem: tRNA Charging

1. Sphingomyelin Phosphodiesterase, EC 3.1.4.12
   H2O + sphingomyelin betaine → choline phosphate(1-) + N-acylsphingosine + H+  (cytosol)
   Genes: WP_000033934.1 or SAG0069_RS112025
Subsystem: Sphingolipid metabolism

1. isochorismatase, EC 3.3.2.1
   H2O + Isochorismate → 2,3-Dihydro-2,3-dihydroxybenzoate + Pyruvate  (cytosol)
   Genes: WP_000158743.1 or SAG0069_RS118480 or WP_000128167.1
Subsystem: Biosynthesis of siderophore group nonribosomal peptides

1. 3-deoxy-manno-octulosonate cytidylyltransferase, EC 2.7.7.38
   CTP + 3-Deoxy-D-manno-2-octulosonate → CMP-3-deoxy-D-manno-octulosonate + Diphosphate  (cytosol)
   Genes: QOR44_RS09075 [WP_000664686.1] or SAG0069_RS111820
2. dTDP-4-dehydrorhamnose reductase, reversible, EC 1.1.1.133
   dTDP-4-dehydro-6-deoxy-L-mannose(2-) + H+ + NADPH ⇌ dTDP-L-rhamnose + NADP+  (cytosol)
   Genes: SAG0069_RS119500 or SAG0069_RS119500
Subsystem: Lipopolysaccharide biosynthesis

1. [Protein]-L-serine epimerase
   Protein serine ⇌ [Protein]-D-serine  (cytosol)
   Genes: SAG0069_RS114235 or racE [WP_000378351.1]
2. ATP:protein-L-histidine N(pi)-phosphotransferase
   ATP + Protein histidine → ADP + H+ + Protein N-pros-phosphohistidine  (cytosol)
   Genes: WP_000047535.1 or SAG0069_RS111020
Subsystem: Histone phosphorylation

1. cis-2-Methyl-5-isopropylhexa-2,5-dienal dehydrogenase
   cis-2-Methyl-5-isopropylhexa-2,5-dienal + H2O + NAD+ ⇌ cis-2-Methyl-5-isopropylhexa-2,5-dienoic acid + 2 H+ + NADH  (cytosol)
   Genes: WP_000542452.1 or SAG0069_RS117615
2. trans-2-Methyl-5-isopropylhexa-2,5-dienal dehydrogenase
   H2O + NAD+ + trans-2-Methyl-5-isopropylhexa-2,5-dienal ⇌ 2 H+ + NADH + trans-2-Methyl-5-isopropylhexa-2,5-dienoic acid  (cytosol)
   Genes: WP_000542452.1 or SAG0069_RS117615
Subsystem: Limonene and pinene degradation

1. N-Methyl-2-oxoglutaramate methylamidohydrolase
   H2O + N-Methyl-2-oxoglutaramate ⇌ 2-Oxoglutarate + methylammonium  (cytosol)
   Genes: WP_017645640.1 or WP_000511832.1 or WP_000231320.1 or WP_000824611.1 or WP_000392204.1
Subsystem: Primary amine metabolism

1. ITP oxaloacetate carboxy lyase adding ITP phosphoenolpyruvate forming, irreversible
   ITP(3-) + Oxaloacetate → CO2 + IDP(3-) + Phosphoenolpyruvate  (cytosol)
   Genes: WP_000595815.1 or SAG0069_RS117675
Subsystem: Citric acid cycle

1. Oxaloacetate Decarboxylase, EC 1.1.1.38, 1.1.1.40, 4.1.1.-, 4.1.1.3
   H+ + Oxaloacetate → CO2 + Pyruvate  (cytosol)
   Genes: WP_000348826.1 or SAG0069_RS120030
2. ATP:(R)-Glycerate 3-Phosphotransferase Ec:2.7.1.31
   ATP + D-glycerate → 3-Phospho-D-glycerate + ADP + H+  (cytosol)
   Genes: SAG0069_RS116540 or SAG0069_RS117520 or WP_000869898.1 or SAG0069_RS0110550 or SAG0069_RS112245
Subsystem: Unassigned

1. (Z)-phenylacetaldehyde-oxime hydro-lyase
   (Z)-Phenylacetaldehyde oxime ⇌ Benzyl cyanide + H2O  (cytosol)
   Genes: SAG0069_RS118360 or WP_000625941.1 or WP_000369172.1
Subsystem: Cyanoamino acid metabolism

1. Inorganic Diphosphatase, EC 3.6.1.1
   H2O + Diphosphate → H+ + 2 phosphate  (cytosol)
   Genes: SAG0069_RS119630 or WP_000036015.1
Subsystem: Oxidative phosphorylation

1. RE1944, EC 2.3.1.65
   ATP + Lipoate ⇌ lipoyl-AMP(1-) + Diphosphate  (cytosol)
   Genes: SAG0069_RS117635 or SAG0069_RS116955
Subsystem: Lipoate metabolism

1. Se-Adenosylselenohomocysteine Hydrolase, EC 3.3.1.1
   H2O + Se-Adenosylselenohomocysteine → Adenosine + Selenohomocysteine  (cytosol)
   Genes: WP_000158743.1 or SAG0069_RS118480 or WP_000128167.1
2. Selenate Adenylyltransferase, EC 2.7.7.4
   ATP + H+ + selenate → Adenylylselenate + Diphosphate  (cytosol)
   Genes: WP_000802346.1
Subsystem: Selenoamino acid metabolism

1. Superoxide Dismutase, EC 1.15.1.1
   2 H+ + 2 superoxide → Hydrogen peroxide + O2  (cytosol)
   Genes: SAG0069_RS116515
2. hydrogen peroxide reductase (thioredoxin), EC 1.11.1.7
   Hydrogen peroxide + Reduced thioredoxin → 2 H2O + Oxidized thioredoxin  (cytosol)
   Genes: SAG0069_RS118205
Subsystem: ROS detoxification

1. Hypotaurine:NAD+ Oxidoreductase
   H2O + Hypotaurine + NAD+ ⇌ H+ + NADH + Taurine  (cytosol)
   Genes: WP_000043887.1
2. L-arginine:taurine amidinotransferase
   L-arginine + Taurine ⇌ Ornithine + Taurocyamine  (cytosol)
   Genes: fsa [WP_000873297.1] or SAG0069_RS113020 or SAG0069_RS111555
Subsystem: Taurine and hypotaurine metabolism

1. triphosphoribosyl-dephospho-CoA synthase
   ATP + Dephospho-CoA + H+ ⇌ Adenine + 2-(5-triphosphoribosyl)-3-dephospho-CoA  (cytosol)
   Genes: upp [WP_000514490.1] or SAG0069_RS114165 or SAG0069_RS119795 or WP_000155910.1
2. Peptide-methionine thioredoxin-disulfide S-oxidoreductase
   H2O + Peptide-L-methionine + Oxidized thioredoxin ⇌ Peptide-L-methionine (R)-S-oxide + Reduced thioredoxin  (cytosol)
   Genes: SAG0069_RS117060
Subsystem: Others

1. ATP:Pantothenate 4-Phosphotransferase, EC 2.7.1.33
   N-[(R)-pantothenoyl]-L-cysteinate + ATP ⇌ N-((R)-4-Phosphopantothenoyl)-L-cysteine + ADP + H+  (cytosol)
   Genes: SAG0069_RS117150
Subsystem: CoA catabolism

1. Alcohol Dehydrogenase Bile Acid Biosynthesis
   NAD+ + 5beta-cholestane-3alpha,7alpha,26-triol ⇌ H+ + NADH + 3alpha,7alpha-dihydroxy-5beta-cholestan-26-al  (cytosol)
   Genes: SAG0069_RS120365 or QOR44_RS07990 [WP_001200719.1] or SAG0069_RS120360
Subsystem: Bile acid synthesis